One subsystem of EMBL GEMs Oceanobacillus picturae S1, a genome-scale metabolic model of Oceanobacillus picturae S1: 11 reactions and 15 genes.
The model file names no subsystems; reactions are grouped by the subsystem or pathway that their identifiers have in BiGG, VMH, KEGG or MetaCyc, so a group may be only a fragment of its pathway.

- ATP [cytosol] + H2O [cytosol] + Calcium [extracellular space] → ADP [cytosol] + Calcium [cytosol] + H+ [cytosol] + Phosphate [cytosol]. Calcium transport via ABC system (EC 3.6.3.8), encoded by WP_036577735.1.
- Glycerol 3-phosphate + Ubiquinone-8 → Dihydroxyacetone phosphate + Ubiquinol-8 in the cytosol. Glycerol-3-phosphate dehydrogenase (ubiquinone-8), encoded by WP_036575691.1.
- Glycerol 3-phosphate + Menaquinone 8 → Dihydroxyacetone phosphate + Menaquinol 8 in the cytosol. Glycerol-3-phosphate dehydrogenase (menaquinone-8), encoded by WP_036575691.1.
- 2-Demethylmenaquinone 8 + Glycerol 3-phosphate → 2-Demethylmenaquinol 8 + Dihydroxyacetone phosphate in the cytosol. Glycerol-3-phosphate dehydrogenase (demethylmenaquinone-8) (EC 1.1.99.5), encoded by WP_036575691.1.
- Ubiquinone-8 [cytosol] + D-Glucose [periplasm] + H2O [periplasm] → Ubiquinol-8 [cytosol] + D-Gluconate [periplasm] + H+ [periplasm]. Glucose dehydrogenase (ubiquinone-8 as acceptor) (periplasm), encoded by WP_036577126.1.
- H+ + Menaquinone 8 + NADH → Menaquinol 8 + NAD+ in the cytosol. NADH dehydrogenase (menaquinone-8 & 0 protons), encoded by WP_036577714.1.
- H+ + NADPH + Ubiquinone-8 → NADP+ + Ubiquinol-8 in the cytosol. NADPH Quinone Reductase (Ubiquinone-8), encoded by WP_036574238.1.
- H+ + Menaquinone 8 + NADPH → Menaquinol 8 + NADP+ in the cytosol. NADPH Quinone Reductase (Menaquinone-8), encoded by WP_036577714.1.
- NAD+ + NADPH → NADH + NADP+ in the cytosol. NAD transhydrogenase (EC 1.6.1.3), encoded by WP_036572017.1.
- H+ + NADPH + Ubiquinone → NADP+ + Ubiquinol in the cytosol. QRr, encoded by WP_036577384.1.
- H+ + NADPH + Oxidized thioredoxin → NADP+ + Reduced thioredoxin in the cytosol. Thioredoxin reductase (NADPH) (EC 1.8.1.9), encoded by WP_036572782.1 or WP_036572941.1 or WP_036574465.1 or WP_036574607.1 or WP_036574672.1 or WP_036575048.1 or WP_036577142.1 or WP_036577914.1.

Subsystem: Oxidative Phosphorylation